Miscellaneous in Homo sapiens
Subsystem of ecModel_batch (SysBioChalmers/EnzymeConstrained_humanModels), a genome-scale metabolic model of Homo sapiens. It holds 112 reactions and 37 genes.

1. HMR_5363, EC 3.6.1.25
   H2O + triphosphate → H+ + Pi + PPi  (cytosol)

2. HMR_8617
   H2O + triphosphate → H+ + Pi + PPi  (mitochondria)

3. (arm) (arm_HMR_3955)
   CO2 + H2O → pmet_HMR_3955  (cytosol)
   Genes: CA12 or CA2 or NAE1 or CA5B or CA13

4. (No1) (HMR_3955No1)
   6.6138e-11 prot_O43570 [extracellular] + pmet_HMR_3955 [cytosol] → H+ [cytosol] + HCO3- [cytosol]
   Genes: CA12

5. (No2) (HMR_3955No2)
   6.6138e-11 prot_P00918 [extracellular] + pmet_HMR_3955 [cytosol] → H+ [cytosol] + HCO3- [cytosol]
   Genes: CA2

6. (No3) (HMR_3955No3)
   6.6138e-11 prot_Q13564 [extracellular] + pmet_HMR_3955 [cytosol] → H+ [cytosol] + HCO3- [cytosol]
   Genes: NAE1

7. (No4) (HMR_3955No4)
   6.6138e-11 prot_Q9Y2D0 [extracellular] + pmet_HMR_3955 [cytosol] → H+ [cytosol] + HCO3- [cytosol]
   Genes: CA5B

8. (No5) (HMR_3955No5)
   6.6138e-11 prot_Q8N1Q1 [extracellular] + pmet_HMR_3955 [cytosol] → H+ [cytosol] + HCO3- [cytosol]
   Genes: CA13

9. (arm) (arm_HMR_3984)
   2 H2O2 → pmet_HMR_3984  (peroxisome)
   Genes: CAT or ABTB2

10. (No1) (HMR_3984No1)
   2.5602e-09 prot_P04040 [extracellular] + pmet_HMR_3984 [peroxisome] → 2 H2O [peroxisome] + O2 [peroxisome]
   Genes: CAT

11. (No2) (HMR_3984No2)
   pmet_HMR_3984 [peroxisome] + 2.5602e-09 prot_Q8N961 [extracellular] → 2 H2O [peroxisome] + O2 [peroxisome]
   Genes: ABTB2

12. (arm) (arm_HMR_4201)
   H2O2 + methanol → pmet_HMR_4201  (cytosol)
   Genes: PRDX6 or CAT or PXDN or PXDNL

13. (No1) (HMR_4201No1)
   2.9026e-07 prot_P30041 [extracellular] + pmet_HMR_4201 [cytosol] → formaldehyde [cytosol] + 2 H2O [cytosol]
   Genes: PRDX6

14. (No2) (HMR_4201No2)
   1.2801e-09 prot_P04040 [extracellular] + pmet_HMR_4201 [cytosol] → formaldehyde [cytosol] + 2 H2O [cytosol]
   Genes: CAT

15. (No3) (HMR_4201No3)
   4.5314e-05 prot_Q92626 [extracellular] + pmet_HMR_4201 [cytosol] → formaldehyde [cytosol] + 2 H2O [cytosol]
   Genes: PXDN

16. (No4) (HMR_4201No4)
   4.5314e-05 prot_A1KZ92 [extracellular] + pmet_HMR_4201 [cytosol] → formaldehyde [cytosol] + 2 H2O [cytosol]
   Genes: PXDNL

17. (arm) (arm_HMR_4202)
   methanol + NAD+ → pmet_HMR_4202  (cytosol)
   Genes: PTGR3 or ADH5

18. (No1) (HMR_4202No1)
   0.00057249 prot_Q8N4Q0 [extracellular] + pmet_HMR_4202 [cytosol] → formaldehyde [cytosol] + H+ [cytosol] + NADH [cytosol]
   Genes: PTGR3

19. (No2) (HMR_4202No2)
   1.5288e-07 prot_P11766 [extracellular] + pmet_HMR_4202 [cytosol] → formaldehyde [cytosol] + H+ [cytosol] + NADH [cytosol]
   Genes: ADH5

20. (arm) (arm_HMR_5406)
   CO2 + H2O → pmet_HMR_5406  (cytosol)
   Genes: CA12 or CA2 or NAE1 or CA5B or CA13

21. (No1) (HMR_5406No1)
   6.6138e-11 prot_O43570 [extracellular] + pmet_HMR_5406 [cytosol] → carbonate [cytosol]
   Genes: CA12

22. (reversible) (arm) (arm_HMR_5406_REV)
   carbonate → pmet_HMR_5406_REV  (cytosol)
   Genes: CA12 or CA2 or NAE1 or CA5B or CA13

23. (reversible) (No1) (HMR_5406_REVNo1)
   6.6138e-11 prot_O43570 [extracellular] + pmet_HMR_5406_REV [cytosol] → CO2 [cytosol] + H2O [cytosol]
   Genes: CA12

24. (reversible) (No2) (HMR_5406_REVNo2)
   6.6138e-11 prot_P00918 [extracellular] + pmet_HMR_5406_REV [cytosol] → CO2 [cytosol] + H2O [cytosol]
   Genes: CA2

25. (reversible) (No3) (HMR_5406_REVNo3)
   6.6138e-11 prot_Q13564 [extracellular] + pmet_HMR_5406_REV [cytosol] → CO2 [cytosol] + H2O [cytosol]
   Genes: NAE1

26. (reversible) (No4) (HMR_5406_REVNo4)
   6.6138e-11 prot_Q9Y2D0 [extracellular] + pmet_HMR_5406_REV [cytosol] → CO2 [cytosol] + H2O [cytosol]
   Genes: CA5B

27. (reversible) (No5) (HMR_5406_REVNo5)
   6.6138e-11 prot_Q8N1Q1 [extracellular] + pmet_HMR_5406_REV [cytosol] → CO2 [cytosol] + H2O [cytosol]
   Genes: CA13

28. (No2) (HMR_5406No2)
   6.6138e-11 prot_P00918 [extracellular] + pmet_HMR_5406 [cytosol] → carbonate [cytosol]
   Genes: CA2

29. (No3) (HMR_5406No3)
   6.6138e-11 prot_Q13564 [extracellular] + pmet_HMR_5406 [cytosol] → carbonate [cytosol]
   Genes: NAE1

30. (No4) (HMR_5406No4)
   6.6138e-11 prot_Q9Y2D0 [extracellular] + pmet_HMR_5406 [cytosol] → carbonate [cytosol]
   Genes: CA5B

31. (No5) (HMR_5406No5)
   6.6138e-11 prot_Q8N1Q1 [extracellular] + pmet_HMR_5406 [cytosol] → carbonate [cytosol]
   Genes: CA13

32. (arm) (arm_HMR_7794)
   H2O + PPi → pmet_HMR_7794  (nucleus)
   Genes: LHPP or PPA2 or PRUNE1 or PPA1

33. (No1) (HMR_7794No1)
   4.9759e-06 prot_Q9H008 [extracellular] + pmet_HMR_7794 [nucleus] → H+ [nucleus] + 2 Pi [nucleus]
   Genes: LHPP

34. (No2) (HMR_7794No2)
   4.9759e-06 prot_Q9H2U2 [extracellular] + pmet_HMR_7794 [nucleus] → H+ [nucleus] + 2 Pi [nucleus]
   Genes: PPA2

35. (No3) (HMR_7794No3)
   4.9759e-06 prot_Q86TP1 [extracellular] + pmet_HMR_7794 [nucleus] → H+ [nucleus] + 2 Pi [nucleus]
   Genes: PRUNE1

36. (No4) (HMR_7794No4)
   4.9759e-06 prot_Q15181 [extracellular] + pmet_HMR_7794 [nucleus] → H+ [nucleus] + 2 Pi [nucleus]
   Genes: PPA1

37. (No1) (HMR_8751No1)
   CO2 [mitochondria] + H2O [mitochondria] + 6.6138e-11 prot_Q9Y2D0 [extracellular] → carbonate [mitochondria]
   Genes: CA5B

38. (reversible) (No1) (HMR_8751_REVNo1)
   carbonate [mitochondria] + 6.6138e-11 prot_Q9Y2D0 [extracellular] → CO2 [mitochondria] + H2O [mitochondria]
   Genes: CA5B

39. (No1) (HMR_8752No1)
   H2O2 [lysosome] + methanol [lysosome] + 2.9026e-07 prot_P30041 [extracellular] → formaldehyde [lysosome] + 2 H2O [lysosome]
   Genes: PRDX6

40. Thioredoxin (Ubiquinone 10) Reductase (NADPH) (No1) (TRDR2No1)
   H+ [cytosol] + NADPH [cytosol] + ubiquinone [cytosol] + 8.3417e-06 prot_Q16881 [extracellular] → NADP+ [cytosol] + ubiquinol [cytosol]
   Genes: TXNRD1

41. Thioredoxin (Ubiquinone 10) Reductase (NADH) (No1) (TRDR3No1)
   H+ [cytosol] + NADH [cytosol] + ubiquinone [cytosol] + 0.0013889 prot_Q16881 [extracellular] → NAD+ [cytosol] + ubiquinol [cytosol]
   Genes: TXNRD1

42. Sterol O-Acyltransferase (No1) (r1165No1)
   cholesterol [endoplasmic reticulum] + (2E)-hexadecenoyl-CoA [endoplasmic reticulum] + 2.69e-08 prot_P35610 [extracellular] → cholesterol-ester-palmn [endoplasmic reticulum] + CoA [endoplasmic reticulum]
   Genes: SOAT1

43. Glycerol-3-Phosphate 1-O-Acyltransferase (arm) (arm_r1186)
   sn-glycerol-3-phosphate + (2E)-hexadecenoyl-CoA → pmet_r1186  (cytosol)
   Genes: GPAT3 or GPAT4

44. Glycerol-3-Phosphate 1-O-Acyltransferase (No1) (r1186No1)
   0.0030259 prot_Q53EU6 [extracellular] + pmet_r1186 [cytosol] → 1-acylglycerol-3P-palmn [cytosol] + CoA [cytosol]
   Genes: GPAT3

45. Glycerol-3-Phosphate 1-O-Acyltransferase (No2) (r1186No2)
   0.0030259 prot_Q86UL3 [extracellular] + pmet_r1186 [cytosol] → 1-acylglycerol-3P-palmn [cytosol] + CoA [cytosol]
   Genes: GPAT4

46. D-Galactosyl-N-Acetyl-D-Galactosaminyl- (N-Acetylneuraminyl)-D- Galactosyl-D-Glucosylceramide Galactohydrolase (No1) (r1411No1)
   H2O + GM1 + 1.9069e-06 prot_P16278 → galactose + GM2  (extracellular)
   Genes: GLB1

47. Acyl-CoA Oxidase (arm) (arm_r1446)
   butyryl-CoA + ubiquinone → pmet_r1446  (mitochondria)
   Genes: ACOX3 or ACOX1

48. Acyl-CoA Oxidase (No1) (r1446No1)
   0.0012346 prot_O15254 [extracellular] + pmet_r1446 [mitochondria] → crotonyl-CoA [mitochondria] + ubiquinol [mitochondria]
   Genes: ACOX3

49. Acyl-CoA Oxidase (No2) (r1446No2)
   0.0012346 prot_Q15067 [extracellular] + pmet_r1446 [mitochondria] → crotonyl-CoA [mitochondria] + ubiquinol [mitochondria]
   Genes: ACOX1

50. NADH:Ferricytochrome-B5 Oxidoreductase (arm) (arm_r0023)
   2 ferricytochrome B5 + NADH → pmet_r0023  (cytosol)
   Genes: CYB5R3 or CYB5R1

51. NADH:Ferricytochrome-B5 Oxidoreductase (No1) (r0023No1)
   9.2593e-07 prot_P00387 [extracellular] + pmet_r0023 [cytosol] → 2 ferrocytochrome B5 [cytosol] + H+ [cytosol] + NAD+ [cytosol]
   Genes: CYB5R3

52. Steroyl Coenzyme A, Hydrogen-Donor:Oxygen Oxidoreductase Polyunsaturated Fatty Acid Biosynthesis (No1) (r0510No1)
   2 ferrocytochrome B5 [cytosol] + 2 H+ [cytosol] + O2 [cytosol] + palmitoyl-CoA [cytosol] + 0.00079365 prot_O00767 [extracellular] → 2 ferricytochrome B5 [cytosol] + 2 H2O [cytosol] + palmitoleoyl-CoA [cytosol]
   Genes: SCD

53. Steroyl Coenzyme A, Hydrogen-Donor:Oxygen Oxidoreductase Polyunsaturated Fatty Acid Biosynthesis (No1) (r0511No1)
   2 ferrocytochrome B5 [cytosol] + 2 H+ [cytosol] + O2 [cytosol] + stearoyl-CoA [cytosol] + 0.00079365 prot_O00767 [extracellular] → 2 ferricytochrome B5 [cytosol] + 2 H2O [cytosol] + oleoyl-CoA [cytosol]
   Genes: SCD

54. NADH:Ferricytochrome-B5 Oxidoreductase (No2) (r0023No2)
   9.2593e-07 prot_Q9UHQ9 [extracellular] + pmet_r0023 [cytosol] → 2 ferrocytochrome B5 [cytosol] + H+ [cytosol] + NAD+ [cytosol]
   Genes: CYB5R1

55. 3, 4-Dihydroxymandelaldehyde:NAD+ Oxidoreductase Tyrosine Metabolism (arm) (arm_r0752)
   H2O + NAD+ + 3,4-dihydroxymandelaldehyde → pmet_r0752  (mitochondria)
   Genes: ALDH3B1 or ALDH1A3

56. 3, 4-Dihydroxymandelaldehyde:NAD+ Oxidoreductase Tyrosine Metabolism (No1) (r0752No1)
   6.132e-06 prot_P43353 [extracellular] + pmet_r0752 [mitochondria] → 2 H+ [mitochondria] + NADH [mitochondria] + 3,4-dihydroxymandelate [mitochondria]
   Genes: ALDH3B1

57. 3, 4-Dihydroxymandelaldehyde:NAD+ Oxidoreductase Tyrosine Metabolism (reversible) (arm) (arm_r0752_REV)
   2 H+ + NADH + 3,4-dihydroxymandelate → pmet_r0752_REV  (mitochondria)
   Genes: ALDH3B1 or ALDH1A3

58. 3, 4-Dihydroxymandelaldehyde:NAD+ Oxidoreductase Tyrosine Metabolism (reversible) (No1) (r0752_REVNo1)
   5.2411e-06 prot_P43353 [extracellular] + pmet_r0752_REV [mitochondria] → H2O [mitochondria] + NAD+ [mitochondria] + 3,4-dihydroxymandelaldehyde [mitochondria]
   Genes: ALDH3B1

59. 3, 4-Dihydroxymandelaldehyde:NADP+ Oxidoreductase Tyrosine Metabolism (arm) (arm_r0753)
   H2O + NADP+ + 3,4-dihydroxymandelaldehyde → pmet_r0753  (mitochondria)
   Genes: ALDH3B1 or ALDH1A3

60. 3, 4-Dihydroxymandelaldehyde:NADP+ Oxidoreductase Tyrosine Metabolism (No1) (r0753No1)
   7.1592e-06 prot_P43353 [extracellular] + pmet_r0753 [mitochondria] → 2 H+ [mitochondria] + NADPH [mitochondria] + 3,4-dihydroxymandelate [mitochondria]
   Genes: ALDH3B1

61. 3, 4-Dihydroxymandelaldehyde:NADP+ Oxidoreductase Tyrosine Metabolism (No2) (r0753No2)
   7.1592e-06 prot_P47895 [extracellular] + pmet_r0753 [mitochondria] → 2 H+ [mitochondria] + NADPH [mitochondria] + 3,4-dihydroxymandelate [mitochondria]
   Genes: ALDH1A3

62. 3, 4-Dihydroxymandelaldehyde:NAD+ Oxidoreductase Tyrosine Metabolism (reversible) (No2) (r0752_REVNo2)
   5.2411e-06 prot_P47895 [extracellular] + pmet_r0752_REV [mitochondria] → H2O [mitochondria] + NAD+ [mitochondria] + 3,4-dihydroxymandelaldehyde [mitochondria]
   Genes: ALDH1A3

63. 3, 4-Dihydroxymandelaldehyde:NAD+ Oxidoreductase Tyrosine Metabolism (No2) (r0752No2)
   6.132e-06 prot_P47895 [extracellular] + pmet_r0752 [mitochondria] → 2 H+ [mitochondria] + NADH [mitochondria] + 3,4-dihydroxymandelate [mitochondria]
   Genes: ALDH1A3

64. 3-Methoxy-4-Hydroxyphenylacetaldehyde:NAD+ Oxidoreductase Tyrosine Metabolism (arm) (arm_r0754)
   H2O + NAD+ + 3-methoxy-4-hydroxyphenylacetaldehyde → pmet_r0754  (mitochondria)
   Genes: ALDH3B1 or ALDH1A3

65. 3-Methoxy-4-Hydroxyphenylacetaldehyde:NAD+ Oxidoreductase Tyrosine Metabolism (No1) (r0754No1)
   6.132e-06 prot_P43353 [extracellular] + pmet_r0754 [mitochondria] → 2 H+ [mitochondria] + NADH [mitochondria] + homovanillate [mitochondria]
   Genes: ALDH3B1

66. 3-Methoxy-4-Hydroxyphenylacetaldehyde:NAD+ Oxidoreductase Tyrosine Metabolism (reversible) (arm) (arm_r0754_REV)
   2 H+ + NADH + homovanillate → pmet_r0754_REV  (mitochondria)
   Genes: ALDH3B1 or ALDH1A3

67. 3-Methoxy-4-Hydroxyphenylacetaldehyde:NAD+ Oxidoreductase Tyrosine Metabolism (reversible) (No1) (r0754_REVNo1)
   5.2411e-06 prot_P43353 [extracellular] + pmet_r0754_REV [mitochondria] → H2O [mitochondria] + NAD+ [mitochondria] + 3-methoxy-4-hydroxyphenylacetaldehyde [mitochondria]
   Genes: ALDH3B1

68. 3-Methoxy-4-Hydroxyphenylacetaldehyde:NADP+ Oxidoreductase Tyrosine Metabolism (arm) (arm_r0755)
   H2O + NADP+ + 3-methoxy-4-hydroxyphenylacetaldehyde → pmet_r0755  (mitochondria)
   Genes: ALDH3B1 or ALDH1A3

69. 3-Methoxy-4-Hydroxyphenylacetaldehyde:NADP+ Oxidoreductase Tyrosine Metabolism (No1) (r0755No1)
   7.1592e-06 prot_P43353 [extracellular] + pmet_r0755 [mitochondria] → 2 H+ [mitochondria] + NADPH [mitochondria] + homovanillate [mitochondria]
   Genes: ALDH3B1

70. 3-Methoxy-4-Hydroxyphenylacetaldehyde:NADP+ Oxidoreductase Tyrosine Metabolism (No2) (r0755No2)
   7.1592e-06 prot_P47895 [extracellular] + pmet_r0755 [mitochondria] → 2 H+ [mitochondria] + NADPH [mitochondria] + homovanillate [mitochondria]
   Genes: ALDH1A3

71. 3-Methoxy-4-Hydroxyphenylacetaldehyde:NAD+ Oxidoreductase Tyrosine Metabolism (reversible) (No2) (r0754_REVNo2)
   5.2411e-06 prot_P47895 [extracellular] + pmet_r0754_REV [mitochondria] → H2O [mitochondria] + NAD+ [mitochondria] + 3-methoxy-4-hydroxyphenylacetaldehyde [mitochondria]
   Genes: ALDH1A3

72. 3-Methoxy-4-Hydroxyphenylacetaldehyde:NAD+ Oxidoreductase Tyrosine Metabolism (No2) (r0754No2)
   6.132e-06 prot_P47895 [extracellular] + pmet_r0754 [mitochondria] → 2 H+ [mitochondria] + NADH [mitochondria] + homovanillate [mitochondria]
   Genes: ALDH1A3

73. 3-Methoxy-4-Hydroxyphenylglycolaldehyde:NAD+ Oxidoreductase Tyrosine Metabolism (arm) (arm_r0756)
   H2O + NAD+ + 3-methoxy-4-hydroxyphenylglycolaldehyde → pmet_r0756  (mitochondria)
   Genes: ALDH3B1 or ALDH1A3

74. 3-Methoxy-4-Hydroxyphenylglycolaldehyde:NAD+ Oxidoreductase Tyrosine Metabolism (No1) (r0756No1)
   6.132e-06 prot_P43353 [extracellular] + pmet_r0756 [mitochondria] → 2 H+ [mitochondria] + NADH [mitochondria] + vanillylmandelate [mitochondria]
   Genes: ALDH3B1

75. 3-Methoxy-4-Hydroxyphenylglycolaldehyde:NAD+ Oxidoreductase Tyrosine Metabolism (reversible) (arm) (arm_r0756_REV)
   2 H+ + NADH + vanillylmandelate → pmet_r0756_REV  (mitochondria)
   Genes: ALDH3B1 or ALDH1A3

76. 3-Methoxy-4-Hydroxyphenylglycolaldehyde:NAD+ Oxidoreductase Tyrosine Metabolism (reversible) (No1) (r0756_REVNo1)
   5.2411e-06 prot_P43353 [extracellular] + pmet_r0756_REV [mitochondria] → H2O [mitochondria] + NAD+ [mitochondria] + 3-methoxy-4-hydroxyphenylglycolaldehyde [mitochondria]
   Genes: ALDH3B1

77. 3-Methoxy-4-Hydroxyphenylglycolaldehyde:NADP+ Oxidoreductase Tyrosine Metabolism (arm) (arm_r0757)
   H2O + NADP+ + 3-methoxy-4-hydroxyphenylglycolaldehyde → pmet_r0757  (mitochondria)
   Genes: ALDH3B1 or ALDH1A3

78. 3-Methoxy-4-Hydroxyphenylglycolaldehyde:NADP+ Oxidoreductase Tyrosine Metabolism (No1) (r0757No1)
   7.1592e-06 prot_P43353 [extracellular] + pmet_r0757 [mitochondria] → 2 H+ [mitochondria] + NADPH [mitochondria] + vanillylmandelate [mitochondria]
   Genes: ALDH3B1

79. 3-Methoxy-4-Hydroxyphenylglycolaldehyde:NADP+ Oxidoreductase Tyrosine Metabolism (No2) (r0757No2)
   7.1592e-06 prot_P47895 [extracellular] + pmet_r0757 [mitochondria] → 2 H+ [mitochondria] + NADPH [mitochondria] + vanillylmandelate [mitochondria]
   Genes: ALDH1A3

80. 3-Methoxy-4-Hydroxyphenylglycolaldehyde:NAD+ Oxidoreductase Tyrosine Metabolism (reversible) (No2) (r0756_REVNo2)
   5.2411e-06 prot_P47895 [extracellular] + pmet_r0756_REV [mitochondria] → H2O [mitochondria] + NAD+ [mitochondria] + 3-methoxy-4-hydroxyphenylglycolaldehyde [mitochondria]
   Genes: ALDH1A3

81. 3-Methoxy-4-Hydroxyphenylglycolaldehyde:NAD+ Oxidoreductase Tyrosine Metabolism (No2) (r0756No2)
   6.132e-06 prot_P47895 [extracellular] + pmet_r0756 [mitochondria] → 2 H+ [mitochondria] + NADH [mitochondria] + vanillylmandelate [mitochondria]
   Genes: ALDH1A3

82. Uroporphyrinogen I Carboxy-Lyase (No1) (r0774No1)
   4 H+ + uroporphyrinogen I + 0.00087627 prot_P06132 → 4 CO2 + coproporphyrinogen I  (extracellular)
   Genes: UROD

83. Uroporphyrinogen I Carboxy-Lyase (reversible) (No1) (r0774_REVNo1)
   4 CO2 + coproporphyrinogen I + 0.00087627 prot_P06132 → 4 H+ + uroporphyrinogen I  (extracellular)
   Genes: UROD

84. Hydroxysteroid (17-Beta) Dehydrogenase 7 (No1) (r1135No1)
   3 H+ [endoplasmic reticulum] + NADP+ [endoplasmic reticulum] + 3-keto-4-methylzymosterol [endoplasmic reticulum] + 4.7893e-05 prot_P56937 [extracellular] → NADPH [endoplasmic reticulum] + 4alpha-methylzymosterol [endoplasmic reticulum]
   Genes: HSD17B7

85. Hydroxysteroid (17-Beta) Dehydrogenase 7 (reversible) (No1) (r1135_REVNo1)
   NADPH [endoplasmic reticulum] + 4alpha-methylzymosterol [endoplasmic reticulum] + 0.00038052 prot_P56937 [extracellular] → 3 H+ [endoplasmic reticulum] + NADP+ [endoplasmic reticulum] + 3-keto-4-methylzymosterol [endoplasmic reticulum]
   Genes: HSD17B7

86. 2-Deoxyuridine 5-Diphosphate:Oxidized-Thioredoxin 2-Oxidoreductase (arm) (arm_r1431)
   dADP + H2O + mitooxidized thioredoxin → pmet_r1431  (mitochondria)
   Genes: (TXN2 or TXN) and RRM2B and RRM1 and RRM2

87. 2-Deoxyuridine 5-Diphosphate:Oxidized-Thioredoxin 2-Oxidoreductase (No1) (r1431No1)
   0.00095785 prot_Q99757 [extracellular] + pmet_r1431 [mitochondria] → ADP [mitochondria] + thioredoxin [mitochondria]
   Genes: TXN2

88. NADPH:Oxidized-Thioredoxin Oxidoreductase (arm) (arm_r1433)
   NADP+ + thioredoxin → pmet_r1433  (mitochondria)
   Genes: TXNRD2 or TXNRD1

89. NADPH:Oxidized-Thioredoxin Oxidoreductase (No1) (r1433No1)
   5.9647e-06 prot_Q9NNW7 [extracellular] + pmet_r1433 [mitochondria] → H+ [mitochondria] + mitooxidized thioredoxin [mitochondria] + NADPH [mitochondria]
   Genes: TXNRD2

90. 2-Deoxyuridine 5-Diphosphate:Oxidized-Thioredoxin 2-Oxidoreductase (arm) (arm_r1432)
   dGDP + H2O + mitooxidized thioredoxin → pmet_r1432  (mitochondria)
   Genes: (TXN2 or TXN) and RRM2B and RRM1 and RRM2

91. 2-Deoxyuridine 5-Diphosphate:Oxidized-Thioredoxin 2-Oxidoreductase (No1) (r1432No1)
   0.00095785 prot_Q99757 [extracellular] + pmet_r1432 [mitochondria] → GDP [mitochondria] + thioredoxin [mitochondria]
   Genes: TXN2

92. 2-Deoxyuridine 5-Diphosphate:Oxidized-Thioredoxin 2-Oxidoreductase (No2) (r1432No2)
   0.00095785 prot_P10599 [extracellular] + 0.00095785 prot_P23921 [extracellular] + 0.00095785 prot_P31350 [extracellular] + 0.00095785 prot_Q7LG56 [extracellular] + pmet_r1432 [mitochondria] → GDP [mitochondria] + thioredoxin [mitochondria]
   Genes: TXN and RRM2B and RRM1 and RRM2

93. NADPH:Oxidized-Thioredoxin Oxidoreductase (No2) (r1433No2)
   5.9647e-06 prot_Q16881 [extracellular] + pmet_r1433 [mitochondria] → H+ [mitochondria] + mitooxidized thioredoxin [mitochondria] + NADPH [mitochondria]
   Genes: TXNRD1

94. 2-Deoxyuridine 5-Diphosphate:Oxidized-Thioredoxin 2-Oxidoreductase (No2) (r1431No2)
   0.00095785 prot_P10599 [extracellular] + 0.00095785 prot_P23921 [extracellular] + 0.00095785 prot_P31350 [extracellular] + 0.00095785 prot_Q7LG56 [extracellular] + pmet_r1431 [mitochondria] → ADP [mitochondria] + thioredoxin [mitochondria]
   Genes: TXN and RRM2B and RRM1 and RRM2

95. 2',3'-Cyclic-Nucleotide 3'-Phosphodiesterase (No1) (RE1860ENo1)
   H2O + 2,3-cyclic-UMP + 8.3333e-08 prot_P09543 → H+ + 3-UMP  (extracellular)
   Genes: CNP

96. 2',3'-Cyclic-Nucleotide 3'-Phosphodiesterase (reversible) (No1) (RE1860E_REVNo1)
   H+ + 3-UMP + 8.3333e-08 prot_P09543 → H2O + 2,3-cyclic-UMP  (extracellular)
   Genes: CNP

Boundary reactions, extracellular, leaves the system: 5-S-glutathionyl-L-dopa; Galactosyl Glucosyl Ceramide; GA1; Ganglioside Gm1; N-Acetyl-Beta-D-Galactosaminyl-(1->4)-[Alpha-N-Acetylneuraminosyl-(2->3)]-Beta-D-Galactosyl-Beta-D-Glucosyl-(1<->1)-Ceramide Anion; GM1b; GD1b; GT1b.

Boundary reactions, extracellular, enters the system: 5-S-glutathionyl-L-dopa; Galactosyl Glucosyl Ceramide; GA1; Ganglioside Gm1; N-Acetyl-Beta-D-Galactosaminyl-(1->4)-[Alpha-N-Acetylneuraminosyl-(2->3)]-Beta-D-Galactosyl-Beta-D-Glucosyl-(1<->1)-Ceramide Anion; GM1b; GD1b; GT1b.